Pyrimidine metabolism - Burkholderia glumae LMG 2196 = ATCC 33617
KEGG pathway bgu00240
Organism: Burkholderia glumae LMG 2196 = ATCC 33617 (Prokaryotes > Bacteria > Betaproteobacteria > Burkholderia)
The steps and any description are KEGG's general ones. This genome's genes are matched to them by orthology.
Only part of this genome's gene assignments is listed here.
Class: Metabolism > Nucleotide metabolism

Pyrimidine deoxyribonucleotide biosynthesis, UDP => dTTP (module M00938, complete in this genome)
(1) UDP => dUDP. dUDP + Thioredoxin disulfide + H2O <=> Thioredoxin + UDP (R02018, EC 1.17.4.1). Catalysed by ribonucleoside-diphosphate reductase alpha chain: KS03_1428; ribonucleoside-diphosphate reductase beta chain: KS03_1429, KS03_5382.
(2) dUDP <=> dUTP. ATP + dUDP <=> ADP + dUTP (R02331, EC 2.7.4.6). Catalysed by nucleoside-diphosphate kinase: KS03_2415.
(3) dUTP => dUMP. dUTP + H2O <=> dUMP + Diphosphate (R02100, EC 3.6.1.23). Catalysed by dUTP diphosphatase: dut (KS03_332).
(4) dUMP => dTMP. dUMP + 5,10-Methylenetetrahydrofolate <=> Dihydrofolate + dTMP (R02101, EC 2.1.1.45). Catalysed by thymidylate synthase: thyA (KS03_1850), KS03_4177.
(5) dTMP => dTDP. ATP + dTMP <=> ADP + dTDP (R02094, EC 2.7.4.9). Catalysed by dTMP kinase: tmk (KS03_2346).
(6) dTDP <=> dTTP. ATP + dTDP <=> ADP + dTTP (R02093, EC 2.7.4.6). Catalysed by nucleoside-diphosphate kinase: KS03_2415.

Pyrimidine ribonucleotide biosynthesis, UMP => UDP/UTP,CDP/CTP (module M00052, complete in this genome)
(1) UMP <=> UDP. ATP + UMP <=> ADP + UDP (R00158, EC 2.7.4.22). Catalysed by uridylate kinase: pyrH (KS03_2237).
(2) UDP <=> UTP. ATP + UDP <=> ADP + UTP (R00156, EC 2.7.4.6). Catalysed by nucleoside-diphosphate kinase: KS03_2415.
(3) UTP => CTP. ATP + UTP + Ammonia <=> ADP + Orthophosphate + CTP (R00571, EC 6.3.4.2). Catalysed by CTP synthase: pyrG (KS03_3221). Alternatively: ATP + UTP + L-Glutamine + H2O <=> ADP + Orthophosphate + CTP + L-Glutamate (R00573, EC 6.3.4.2). Catalysed by CTP synthase: pyrG.
(4) CTP <=> CDP. ATP + CDP <=> ADP + CTP (R00570, EC 2.7.4.6). Catalysed by nucleoside-diphosphate kinase: KS03_2415.

Deoxyribonucleotide biosynthesis, ADP/GDP/CDP/UDP => dATP/dGTP/dCTP/dUTP (module M00053, complete in this genome)
(1) ADP => dADP. dADP + Thioredoxin disulfide + H2O <=> Thioredoxin + ADP (R02017, EC 1.17.4.1). Catalysed by ribonucleoside-diphosphate reductase alpha chain: KS03_1428; ribonucleoside-diphosphate reductase beta chain: KS03_1429, KS03_5382.
(2) dADP => dATP. ATP + dADP <=> ADP + dATP (R01137, EC 2.7.4.6). Catalysed by nucleoside-diphosphate kinase: KS03_2415.
(3) New starting compound: GDP => dGDP. dGDP + Thioredoxin disulfide + H2O <=> GDP + Thioredoxin (R02019, EC 1.17.4.1). Catalysed by ribonucleoside-diphosphate reductase alpha chain: KS03_1428; ribonucleoside-diphosphate reductase beta chain: KS03_1429, KS03_5382.
(4) dGDP => dGTP. ATP + dGDP <=> ADP + dGTP (R01857, EC 2.7.4.6). Catalysed by nucleoside-diphosphate kinase: KS03_2415.
(5) New starting compound: CDP => dCDP. dCDP + Thioredoxin disulfide + H2O <=> Thioredoxin + CDP (R02024, EC 1.17.4.1). Catalysed by ribonucleoside-diphosphate reductase alpha chain: KS03_1428; ribonucleoside-diphosphate reductase beta chain: KS03_1429, KS03_5382.
(6) dCDP <=> dCTP. ATP + dCDP <=> ADP + dCTP (R02326, EC 2.7.4.6). Catalysed by nucleoside-diphosphate kinase: KS03_2415.
(7) New starting compound: UDP => dUDP. Reaction R02018 (KS03_1428, KS03_1429, KS03_5382), as in step 1 of module M00938.
(8) dUDP <=> dUTP. Reaction R02331 (KS03_2415), as in step 2 of module M00938.

De novo pyrimidine biosynthesis, glutamine (+ PRPP) => UMP (module M00051, partly present)
(1) L-Glutamine => Carbamoyl phosphate. 2 ATP + L-Glutamine + HCO3- + H2O <=> 2 ADP + Orthophosphate + L-Glutamate + Carbamoyl phosphate (R00575, EC 6.3.5.5). Catalysed by carbamoyl-phosphate synthase large subunit: carB (KS03_2072); carbamoyl-phosphate synthase small subunit: carA (KS03_2070).
(2) Carbamoyl phosphate => N-Carbamoyl-L-aspartate. Carbamoyl phosphate + L-Aspartate <=> Orthophosphate + N-Carbamoyl-L-aspartate (R01397, EC 2.1.3.2). Catalysed by aspartate carbamoyltransferase catalytic subunit: pyrB (KS03_1652), pyrB (KS03_4471).
(3) N-Carbamoyl-L-aspartate <=> (S)-Dihydroorotate. (S)-Dihydroorotate + H2O <=> N-Carbamoyl-L-aspartate (R01993, EC 3.5.2.3). Catalysed by dihydroorotase: pyrC (KS03_1494), pyrC (KS03_1653).
(4) (S)-Dihydroorotate <=> Orotate. (S)-Dihydroorotate + Quinone <=> Orotate + Hydroquinone (R01868, EC 1.3.5.2). Catalysed by dihydroorotate dehydrogenase: pyrD (KS03_2807).
(5) Orotate + 5-Phospho-alpha-D-ribose 1-diphosphate <=> Orotidine 5'-phosphate. Orotidine 5'-phosphate + Diphosphate <=> Orotate + 5-Phospho-alpha-D-ribose 1-diphosphate (R01870, EC 2.4.2.10). Catalysed by orotate phosphoribosyltransferase: pyrE (KS03_1162).
(6) Orotidine 5'-phosphate => UMP. Orotidine 5'-phosphate <=> UMP + CO2 (R00965, EC 4.1.1.23). Catalysed by orotidine-5'-phosphate decarboxylase: pyrF (KS03_1455).

Further reactions
* Uracil => (Z)-3-Ureidoacrylate peracid. Uracil + Reduced FMN + Oxygen <=> (Z)-3-Ureidoacrylate peracid + FMN (R09936, EC 1.14.99.46). Catalysed by flavin reductase: KS03_3951.
* 3-Oxopropanoate => 3-Hydroxypropanoate. 3-Hydroxypropanoate + NADP+ <=> 3-Oxopropanoate + NADPH + H+ (R09289, EC 1.1.1.-). Catalysed by 3-hydroxypropanoate dehydrogenase: KS03_4495; 3-hydroxy acid dehydrogenase / malonic semialdehyde reductase: KS03_1606.
* Uracil => UMP. UMP + Diphosphate <=> Uracil + 5-Phospho-alpha-D-ribose 1-diphosphate (R00966, EC 2.4.2.9). Catalysed by uracil phosphoribosyltransferase: upp (KS03_79); pyrimidine operon attenuation protein / uracil phosphoribosyltransferase: KS03_1651.
* UMP => Uridine. UMP + H2O <=> Uridine + Orthophosphate (R00963, EC 3.1.3.5). Catalysed by 5'/3'-nucleotidase: surE (KS03_2407).
* dUMP => dUDP. ATP + dUMP <=> ADP + dUDP (R02098, EC 2.7.4.9). Catalysed by dTMP kinase: tmk.
* dUMP => Deoxyuridine. dUMP + H2O <=> Deoxyuridine + Orthophosphate (R02102, EC 3.1.3.5). Catalysed by 5'/3'-nucleotidase: surE.
* dTMP => Thymidine. dTMP + H2O <=> Thymidine + Orthophosphate (R01569, EC 3.1.3.5). Catalysed by 5'/3'-nucleotidase: surE.
* dTTP => dTMP. dTTP + H2O <=> dTMP + Diphosphate (R11323, EC 3.6.1.-). Catalysed by nucleoside triphosphate pyrophosphatase: maf (KS03_86).
* UTP => UMP. UTP + H2O <=> UMP + Diphosphate (R00662, EC 3.6.1.-). Catalysed by nucleoside triphosphate pyrophosphatase: maf.
* CTP => CMP. CTP + H2O <=> CMP + Diphosphate (R00515, EC 3.6.1.-). Catalysed by nucleoside triphosphate pyrophosphatase: maf.
* Cytosine => Uracil. Cytosine + H2O <=> Uracil + Ammonia (R00974, EC 3.5.4.1). Catalysed by cytosine/creatinine deaminase: KS03_4655.
* CMP => Cytidine. CMP + H2O <=> Cytidine + Orthophosphate (R00511, EC 3.1.3.5). Catalysed by 5'/3'-nucleotidase: surE.
* CMP <=> CDP. ATP + CMP <=> ADP + CDP (R00512, EC 2.7.4.25). Catalysed by CMP/dCMP kinase: cmk (KS03_1812).
* dCMP => Deoxycytidine. dCMP + H2O <=> Deoxycytidine + Orthophosphate (R01664, EC 3.1.3.5). Catalysed by 5'/3'-nucleotidase: surE.
* dCMP <=> dCDP. ATP + dCMP <=> ADP + dCDP (R01665, EC 2.7.4.25). Catalysed by CMP/dCMP kinase: cmk.
* 2'-Deoxy-5-hydroxymethylcytidine-5'-diphosphate => 2'-Deoxy-5-hydroxymethylcytidine-5'-triphosphate. 2'-Deoxy-5-hydroxymethylcytidine-5'-diphosphate + ATP <=> 2'-Deoxy-5-hydroxymethylcytidine-5'-triphosphate + ADP (R00139, EC 2.7.4.6). Catalysed by nucleoside-diphosphate kinase: KS03_2415.
* Deoxycytidine => Deoxyuridine. Deoxycytidine + H2O <=> Deoxyuridine + Ammonia (R02485, EC 3.5.4.5). Catalysed by cytidine deaminase: cdd (KS03_4207).
* dCTP => dUTP. dCTP + H2O <=> dUTP + Ammonia (R02325, EC 3.5.4.13). Catalysed by dCTP deaminase: dcd (KS03_249).
* Cytidine => Uridine. Cytidine + H2O <=> Uridine + Ammonia (R01878, EC 3.5.4.5). Catalysed by cytidine deaminase: cdd.
* 5-Methylcytosine => Thymine. 5-Methylcytosine + H2O <=> Thymine + Ammonia (R01411, EC 3.5.4.1). Catalysed by cytosine/creatinine deaminase: KS03_4655.
* 3'-UMP => Uridine. 3'-UMP + H2O <=> Uridine + Orthophosphate (R01877, EC 3.1.3.6). Catalysed by 5'/3'-nucleotidase: surE.
* 3'-CMP => Cytidine. 3'-CMP + H2O <=> Cytidine + Orthophosphate (R02370, EC 3.1.3.6). Catalysed by 5'/3'-nucleotidase: surE.

Modules complete in this genome
* Pyrimidine ribonucleotide biosynthesis, UMP => UDP/UTP,CDP/CTP (M00052)
* Deoxyribonucleotide biosynthesis, ADP/GDP/CDP/UDP => dATP/dGTP/dCTP/dUTP (M00053)
* Pyrimidine deoxyribonucleotide biosynthesis, UDP => dTTP (M00938)
